One subsystem of Bacillus_subtilis_subsp._subtilis_str._168_SEED_model (yw595/SEED), a genome-scale metabolic model of Bacillus subtilis subsp. subtilis str. 168: 9 reactions and 11 genes.
The model file names no subsystems; reactions are grouped by the subsystem or pathway that their identifiers have in BiGG, VMH, KEGG or MetaCyc, so a group may be only a fragment of its pathway.

reaction | equation | compartment | EC | gene rule | PMID
Chorismate hydroxymutase | Chorismate <-> Isochorismate | cytosol | 5.4.4.2 | (peg.3086) or (peg.3205) | -
Octaprenyl-hydroxybenzoate decarboxylase | H+ + 3-Octaprenyl-4-hydroxybenzoate -> CO2 + 2-Octaprenylphenol | cytosol | 4.1.1.- | peg.364 | -
L-Tyrosine:2-oxoglutarate aminotransferase | 2-Oxoglutarate + L-Tyrosine <-> L-Glutamate + p-hydroxyphenylpyruvate | cytosol | 2.6.1.1, 2.6.1.9 | (peg.2266) or (peg.957) | -
4-Hydroxybenzoyl-CoA hydrolase | H2O + 4-Hydroxybenzoyl-CoA -> CoA + H+ + 4-Hydroxybenzoate | cytosol | 3.1.2.23 | peg.1807 | -
2-succinyl-6-hydroxy-2,4-cyclohexadiene-1-carboxylate synthase | 2-Succinyl-5-enolpyruvyl-6-hydroxy-3-cyclohexene-1-carboxylate -> Pyruvate + SHCHC | cytosol | 4.2.99.20 | peg.3084 | -
O-succinylbenzoate-CoA synthase | SHCHC -> H2O + Succinylbenzoate | cytosol | 4.2.1.- | peg.3081 | -
O-Succinylbenzoate:CoA ligase (AMP-forming) | ATP + CoA + H+ + Succinylbenzoate -> PPi + AMP + Succinylbenzoyl-CoA | cytosol | 6.2.1.26 | peg.3082 | -
rxn05024 | H+ + Succinylbenzoyl-CoA -> H2O + 1,4-Dihydroxy-2-naphthoyl-CoA | cytosol | 4.1.3.36 | peg.3083 | -
rxn05023 | H2O + 1,4-Dihydroxy-2-naphthoyl-CoA -> CoA + H+ + 1-4-Dihydroxy-2-naphthoate | cytosol | 3.1.2.- | (peg.3145) or (peg.3084) | -

Subsystem: Ubiquinone and other terpenoid-quinone biosynthesis